Lactobacillus jensenii 208-1 (Tjmoutinho/Lactobacillus): Retinol metabolism
Organism: Lactobacillus jensenii
4 reactions and 9 genes.
The model file names no subsystems; reactions are grouped by the subsystem or pathway that their identifiers have in BiGG, VMH, KEGG or MetaCyc, so a group may be only a fragment of its pathway.

- Palmitoyl-CoA + Retinol <-> CoA + Retinol palmitate in the cytosol. Palmitoyl-CoA:retinol O-acyltransferase (EC 2.3.1.76), encoded by 596326_._3_._peg_._1451 or 596326_._3_._peg_._2213.
- Retinol + Acyl-CoA <-> CoA + H+ + Retinyl ester in the cytosol. Acyl-CoA:retinol O-acyltransferase (EC 2.3.1.76), encoded by 596326_._3_._peg_._1451 or 596326_._3_._peg_._2213.
- NAD + Retinol <-> NADH + H+ + Retinal in the cytosol. Retinol:NAD+ oxidoreductase (EC 1.1.1.1, 1.1.1.105), encoded by 596326_._3_._peg_._1729 or 596326_._3_._peg_._2670 or 596326_._3_._peg_._2671 or 596326_._3_._peg_._2672 or 596326_._3_._peg_._2702 or 596326_._3_._peg_._2928 or 596326_._3_._peg_._306.
- Palmitoyl-CoA + 11-cis-Retinol <-> CoA + 11-cis-Retinyl palmitate in the cytosol. Palmitoyl-CoA:retinol O-acyltransferase (EC 2.3.1.76), encoded by 596326_._3_._peg_._1451 or 596326_._3_._peg_._2213.

Genes: 596326_._3_._peg_._1451, 596326_._3_._peg_._2213, 596326_._3_._peg_._1729, 596326_._3_._peg_._2670, 596326_._3_._peg_._2671, 596326_._3_._peg_._2672, 596326_._3_._peg_._2702, 596326_._3_._peg_._2928, 596326_._3_._peg_._306